AGORA2 Ruminiclostridium thermocellum DSM 1313: Fatty acid synthesis
Organism: Ruminiclostridium thermocellum DSM 1313
109 reactions and 13 genes.

- 2-methylpropionyl-ACP,isobutyryl-ACP + proton + Malonyl-[acyl-carrier protein] → 4-methyl-3-oxo-pentanoyl-ACP + acyl carrier protein + Carbon dioxide in the cytosol. 2-methylpropionyl-ACPmalonyl-[acyl-carrier-protein] C-acyltransferase (decarboxylating) (EC 2.3.1.41), encoded by (CLO1313_RS10640 or CLO1313_RS10650 or CLO1313_RS06505) and CLO1313_RS06525.
- 4-methyl-3-oxo-pentanoyl-ACP + proton + Nicotinamide adenine dinucleotide phosphate - reduced ⇌ 4-methyl-3-hydroxy-pentanoyl-ACP + Nicotinamide adenine dinucleotide phosphate in the cytosol. 4-methyl-3-oxo-pentanoyl-ACPNADP+ oxidoreductase (EC 1.1.1.100), encoded by CLO1313_RS06515 or CLO1313_RS04200.
- 3-methylbutanoyl-ACP,isovaleryl-ACP + proton + Malonyl-[acyl-carrier protein] → 5-methyl-3-oxo-hexanoyl-ACP + acyl carrier protein + Carbon dioxide in the cytosol. 3-methylbutanoyl-ACPmalonyl-[acyl-carrier-protein] C-acyltransferase (decarboxylating) (EC 2.3.1.41), encoded by CLO1313_RS06525 and (CLO1313_RS10640 or CLO1313_RS10650 or CLO1313_RS06505).
- 5-methyl-3-oxo-hexanoyl-ACP + proton + Nicotinamide adenine dinucleotide phosphate - reduced ⇌ 5-methyl-3-hydroxy-hexanoyl-ACP + Nicotinamide adenine dinucleotide phosphate in the cytosol. 5-methyl-3-oxo-hexanoyl-ACPNADP+ oxidoreductase (EC 1.1.1.100), encoded by CLO1313_RS04200 or CLO1313_RS06515.
- 5-methyl-3-hydroxy-hexanoyl-ACP → 5-methyl-trans-hex-2-enoyl-ACP + Water in the cytosol. 5-methyl-3-hydroxy-hexanoyl-ACP hydro-lyase (EC 4.2.1.59), no gene assigned.
- 5-methyl-trans-hex-2-enoyl-ACP + proton + Nicotinamide adenine dinucleotide - reduced → 5-methyl-hexanoyl-ACP + Nicotinamide adenine dinucleotide in the cytosol. 5-methyl-trans-hex-2-enoyl-ACPNAD+ oxidoreductase (A-specific) (EC 1.3.1.9), encoded by CLO1313_RS03725.
- 5-methyl-hexanoyl-ACP + proton + Malonyl-[acyl-carrier protein] → 7-methyl-3-oxo-octanoyl-ACP + acyl carrier protein + Carbon dioxide in the cytosol. 5-methyl-hexanoyl-ACPmalonyl-[acyl-carrier-protein] C-acyltransferase (decarboxylating) (EC 2.3.1.41), encoded by (CLO1313_RS06505 or CLO1313_RS10650 or CLO1313_RS10640) and CLO1313_RS06525.
- 7-methyl-3-oxo-octanoyl-ACP + proton + Nicotinamide adenine dinucleotide phosphate - reduced ⇌ 7-methyl-3-hydroxy-octanoyl-ACP + Nicotinamide adenine dinucleotide phosphate in the cytosol. 7-methyl-3-oxo-octanoyl-ACPNADP+ oxidoreductase (EC 1.1.1.100), encoded by CLO1313_RS06515 or CLO1313_RS04200.
- 7-methyl-3-hydroxy-octanoyl-ACP → 7-methyl-trans-oct-2-enoyl-ACP + Water in the cytosol. 7-methyl-3-hydroxy-octanoyl-ACP hydro-lyase (EC 4.2.1.59), no gene assigned.
- 7-methyl-trans-oct-2-enoyl-ACP + proton + Nicotinamide adenine dinucleotide - reduced → 7-methyl-octanoyl-ACP + Nicotinamide adenine dinucleotide in the cytosol. 7-methyl-trans-oct-2-enoyl-ACPNAD+ oxidoreductase (A-specific) (EC 1.3.1.9), encoded by CLO1313_RS03725.
- 7-methyl-octanoyl-ACP + proton + Malonyl-[acyl-carrier protein] → 9-methyl-3-oxo-decanoyl-ACP + acyl carrier protein + Carbon dioxide in the cytosol. 7-methyl-octanoyl-ACPmalonyl-[acyl-carrier-protein] C-acyltransferase (decarboxylating) (EC 2.3.1.41), encoded by CLO1313_RS06525 and (CLO1313_RS10640 or CLO1313_RS06505 or CLO1313_RS10650).
- 9-methyl-3-oxo-decanoyl-ACP + proton + Nicotinamide adenine dinucleotide phosphate - reduced ⇌ 9-methyl-3-hydroxy-decanoyl-ACP + Nicotinamide adenine dinucleotide phosphate in the cytosol. 9-methyl-3-oxo-decanoyl-ACPNADP+ oxidoreductase (EC 1.1.1.100), encoded by CLO1313_RS06515 or CLO1313_RS04200.
- 9-methyl-3-hydroxy-decanoyl-ACP → 9-methyl-trans-dec-2-enoyl-ACP + Water in the cytosol. 9-methyl-3-hydroxy-decanoyl-ACP hydro-lyase (EC 4.2.1.59), no gene assigned.
- 9-methyl-trans-dec-2-enoyl-ACP + proton + Nicotinamide adenine dinucleotide - reduced → 9-methyl-decanoyl-ACP + Nicotinamide adenine dinucleotide in the cytosol. 9-methyl-trans-dec-2-enoyl-ACPNAD+ oxidoreductase (A-specific) (EC 1.3.1.9), encoded by CLO1313_RS03725.
- 9-methyl-decanoyl-ACP + proton + Malonyl-[acyl-carrier protein] → 11-methyl-3-oxo-dodecanoyl-ACP + acyl carrier protein + Carbon dioxide in the cytosol. 9-methyl-decanoyl-ACPmalonyl-[acyl-carrier-protein] C-acyltransferase (decarboxylating) (EC 2.3.1.41), encoded by (CLO1313_RS06505 or CLO1313_RS10650 or CLO1313_RS10640) and CLO1313_RS06525.
- 11-methyl-3-oxo-dodecanoyl-ACP + proton + Nicotinamide adenine dinucleotide phosphate - reduced ⇌ 11-methyl-3-hydroxy-dodecanoyl-ACP + Nicotinamide adenine dinucleotide phosphate in the cytosol. 11-methyl-3-oxo-dodecanoyl-ACPNADP+ oxidoreductase (EC 1.1.1.100), encoded by CLO1313_RS04200 or CLO1313_RS06515.
- 11-methyl-3-hydroxy-dodecanoyl-ACP → 11-methyl-trans-dodec-2-enoyl-ACP + Water in the cytosol. 11-methyl-3-hydroxy-dodecanoyl-ACP hydro-lyase (EC 4.2.1.59), no gene assigned.
- 11-methyl-trans-dodec-2-enoyl-ACP + proton + Nicotinamide adenine dinucleotide - reduced → 11-methyl-dodecanoyl-ACP + Nicotinamide adenine dinucleotide in the cytosol. 11-methyl-trans-dodec-2-enoyl-ACPNAD+ oxidoreductase (A-specific) (EC 1.3.1.9), encoded by CLO1313_RS03725.
- 11-methyl-dodecanoyl-ACP + proton + Malonyl-[acyl-carrier protein] → 13-methyl-3-oxo-tetra-decanoyl-ACP + acyl carrier protein + Carbon dioxide in the cytosol. 11-methyl-dodecanoyl-ACPmalonyl-[acyl-carrier-protein] C-acyltransferase (decarboxylating) (EC 2.3.1.41), encoded by (CLO1313_RS10650 or CLO1313_RS06505 or CLO1313_RS10640) and CLO1313_RS06525.
- 13-methyl-3-oxo-tetra-decanoyl-ACP + proton + Nicotinamide adenine dinucleotide phosphate - reduced ⇌ 13-methyl-3-hydroxy-tetra-decanoyl-ACP + Nicotinamide adenine dinucleotide phosphate in the cytosol. 13-methyl-3-oxo-tetra-decanoyl-ACPNADP+ oxidoreductase (EC 1.1.1.100), encoded by CLO1313_RS04200 or CLO1313_RS06515.
- 13-methyl-3-hydroxy-tetra-decanoyl-ACP → 13-methyl-trans-tetra-dec-2-enoyl-ACP + Water in the cytosol. 13-methyl-3-hydroxy-tetra-decanoyl-ACP hydro-lyase (EC 4.2.1.59), no gene assigned.
- 13-methyl-trans-tetra-dec-2-enoyl-ACP + proton + Nicotinamide adenine dinucleotide - reduced → 13-methyl-tetra-decanoyl-ACP + Nicotinamide adenine dinucleotide in the cytosol. 13-methyl-trans-tetra-dec-2-enoyl-ACPNAD+ oxidoreductase (A-specific) (EC 1.3.1.9), encoded by CLO1313_RS03725.
- 13-methyl-tetra-decanoyl-ACP + proton + Malonyl-[acyl-carrier protein] → 15-methyl-3-oxo-hexa-decanoyl-ACP + acyl carrier protein + Carbon dioxide in the cytosol. 13-methyl-tetra-decanoyl-ACPmalonyl-[acyl-carrier-protein] C-acyltransferase (decarboxylating) (EC 2.3.1.41), encoded by CLO1313_RS06525 and (CLO1313_RS10640 or CLO1313_RS06505 or CLO1313_RS10650).
- 15-methyl-3-oxo-hexa-decanoyl-ACP + proton + Nicotinamide adenine dinucleotide phosphate - reduced ⇌ 15-methyl-3-hydroxy-hexa-decanoyl-ACP + Nicotinamide adenine dinucleotide phosphate in the cytosol. 15-methyl-3-oxo-hexa-decanoyl-ACPNADP+ oxidoreductase (EC 1.1.1.100), encoded by CLO1313_RS06515 or CLO1313_RS04200.
- 15-methyl-3-hydroxy-hexa-decanoyl-ACP → 15-methyl-trans-hexa-dec-2-enoyl-ACP + Water in the cytosol. 15-methyl-3-hydroxy-hexa-decanoyl-ACP hydro-lyase (EC 4.2.1.59), no gene assigned.
- 15-methyl-trans-hexa-dec-2-enoyl-ACP + proton + Nicotinamide adenine dinucleotide - reduced → 15-methyl-hexa-decanoyl-ACP + Nicotinamide adenine dinucleotide in the cytosol. 15-methyl-trans-hexa-dec-2-enoyl-ACPNAD+ oxidoreductase (A-specific) (EC 1.3.1.9), encoded by CLO1313_RS03725.
- 2-methylbutanoyl-ACP,2-methylbutyryl-ACP + proton + Malonyl-[acyl-carrier protein] → 4-methyl-3-oxo-hexanoyl-ACP + acyl carrier protein + Carbon dioxide in the cytosol. 4-methyl-3-oxo-hexanoyl-ACPmalonyl-[acyl-carrier-protein] C-acyltransferase (decarboxylating) (EC 2.3.1.41), encoded by (CLO1313_RS10650 or CLO1313_RS06505 or CLO1313_RS10640) and CLO1313_RS06525.
- 4-methyl-3-oxo-hexanoyl-ACP + proton + Nicotinamide adenine dinucleotide phosphate - reduced ⇌ 4-methyl-3-hydroxy-hexanoyl-ACP + Nicotinamide adenine dinucleotide phosphate in the cytosol. 4-methyl-3-oxo-hexanoyl-ACPNADP+ oxidoreductase (EC 1.1.1.100), encoded by CLO1313_RS04200 or CLO1313_RS06515.
- 4-methyl-3-hydroxy-hexanoyl-ACP → 4-methyl-trans-hex-2-enoyl-ACP + Water in the cytosol. 4-methyl-3-hydroxy-hexanoyl-ACP hydro-lyase (EC 4.2.1.59), no gene assigned.
- 4-methyl-trans-hex-2-enoyl-ACP + proton + Nicotinamide adenine dinucleotide - reduced → 4-methyl-hexanoyl-ACP + Nicotinamide adenine dinucleotide in the cytosol. 4-methyl-trans-hex-2-enoyl-ACPNAD+ oxidoreductase (A-specific) (EC 1.3.1.9), encoded by CLO1313_RS03725.
- 4-methyl-hexanoyl-ACP + proton + Malonyl-[acyl-carrier protein] → 6-methyl-3-oxo-octanoyl-ACP + acyl carrier protein + Carbon dioxide in the cytosol. 4-methyl-hexanoyl-ACPmalonyl-[acyl-carrier-protein] C-acyltransferase (decarboxylating) (EC 2.3.1.41), encoded by (CLO1313_RS10640 or CLO1313_RS10650 or CLO1313_RS06505) and CLO1313_RS06525.
- 6-methyl-3-oxo-octanoyl-ACP + proton + Nicotinamide adenine dinucleotide phosphate - reduced ⇌ 6-methyl-3-hydroxy-octanoyl-ACP + Nicotinamide adenine dinucleotide phosphate in the cytosol. 6-methyl-3-oxo-octanoyl-ACPNADP+ oxidoreductase (EC 1.1.1.100), encoded by CLO1313_RS06515 or CLO1313_RS04200.
- 6-methyl-3-hydroxy-octanoyl-ACP → 6-methyl-trans-oct-2-enoyl-ACP + Water in the cytosol. 6-methyl-3-hydroxy-octanoyl-ACP hydro-lyase (EC 4.2.1.59), no gene assigned.
- 6-methyl-trans-oct-2-enoyl-ACP + proton + Nicotinamide adenine dinucleotide - reduced → 6-methyl-octanoyl-ACP + Nicotinamide adenine dinucleotide in the cytosol. 6-methyl-trans-oct-2-enoyl-ACPNAD+ oxidoreductase (A-specific) (EC 1.3.1.9), encoded by CLO1313_RS03725.
- 6-methyl-octanoyl-ACP + proton + Malonyl-[acyl-carrier protein] → 8-methyl-3-oxo-decanoyl-ACP + acyl carrier protein + Carbon dioxide in the cytosol. 6-methyl-octanoyl-ACPmalonyl-[acyl-carrier-protein] C-acyltransferase (decarboxylating) (EC 2.3.1.41), encoded by (CLO1313_RS06505 or CLO1313_RS10650 or CLO1313_RS10640) and CLO1313_RS06525.
- 8-methyl-3-oxo-decanoyl-ACP + proton + Nicotinamide adenine dinucleotide phosphate - reduced ⇌ 8-methyl-3-hydroxy-decanoyl-ACP + Nicotinamide adenine dinucleotide phosphate in the cytosol. 8-methyl-3-oxo-decanoyl-ACPNADP+ oxidoreductase (EC 1.1.1.100), encoded by CLO1313_RS04200 or CLO1313_RS06515.
- 8-methyl-3-hydroxy-decanoyl-ACP → 8-methyl-trans-dec-2-enoyl-ACP + Water in the cytosol. 8-methyl-3-hydroxy-decanoyl-ACP hydro-lyase (EC 4.2.1.59), no gene assigned.
- 8-methyl-trans-dec-2-enoyl-ACP + proton + Nicotinamide adenine dinucleotide - reduced → 8-methyl-decanoyl-ACP + Nicotinamide adenine dinucleotide in the cytosol. 8-methyl-trans-dec-2-enoyl-ACPNAD+ oxidoreductase (A-specific) (EC 1.3.1.9), encoded by CLO1313_RS03725.
- 8-methyl-decanoyl-ACP + proton + Malonyl-[acyl-carrier protein] → 10-methyl-3-oxo-dodecanoyl-ACP + acyl carrier protein + Carbon dioxide in the cytosol. 8-methyl-decanoyl-ACPmalonyl-[acyl-carrier-protein] C-acyltransferase (decarboxylating) (EC 2.3.1.41), encoded by (CLO1313_RS10650 or CLO1313_RS06505 or CLO1313_RS10640) and CLO1313_RS06525.
- 10-methyl-3-oxo-dodecanoyl-ACP + proton + Nicotinamide adenine dinucleotide phosphate - reduced ⇌ 10-methyl-3-hydroxy-dodecanoyl-ACP + Nicotinamide adenine dinucleotide phosphate in the cytosol. 10-methyl-3-oxo-dodecanoyl-ACPNADP+ oxidoreductase (EC 1.1.1.100), encoded by CLO1313_RS06515 or CLO1313_RS04200.
- 10-methyl-3-hydroxy-dodecanoyl-ACP → 10-methyl-trans-dodec-2-enoyl-ACP + Water in the cytosol. 10-methyl-3-hydroxy-dodecanoyl-ACP hydro-lyase (EC 4.2.1.59), no gene assigned.
- 10-methyl-trans-dodec-2-enoyl-ACP + proton + Nicotinamide adenine dinucleotide - reduced → 10-methyl-dodecanoyl-ACP + Nicotinamide adenine dinucleotide in the cytosol. 10-methyl-trans-dodec-2-enoyl-ACPNAD+ oxidoreductase (A-specific) (EC 1.3.1.9), encoded by CLO1313_RS03725.
- 10-methyl-dodecanoyl-ACP + proton + Malonyl-[acyl-carrier protein] → 12-methyl-3-oxo-tetra-decanoyl-ACP + acyl carrier protein + Carbon dioxide in the cytosol. 10-methyl-dodecanoyl-ACPmalonyl-[acyl-carrier-protein] C-acyltransferase (decarboxylating) (EC 2.3.1.41), encoded by (CLO1313_RS10650 or CLO1313_RS06505 or CLO1313_RS10640) and CLO1313_RS06525.
- 12-methyl-3-oxo-tetra-decanoyl-ACP + proton + Nicotinamide adenine dinucleotide phosphate - reduced ⇌ 12-methyl-3-hydroxy-tetra-decanoyl-ACP + Nicotinamide adenine dinucleotide phosphate in the cytosol. 12-methyl-3-oxo-tetra-decanoyl-ACPNADP+ oxidoreductase (EC 1.1.1.100), encoded by CLO1313_RS06515 or CLO1313_RS04200.
- 12-methyl-3-hydroxy-tetra-decanoyl-ACP → 12-methyl-trans-tetra-dec-2-enoyl-ACP + Water in the cytosol. 12-methyl-3-hydroxy-tetra-decanoyl-ACP hydro-lyase (EC 4.2.1.59), no gene assigned.
- 12-methyl-trans-tetra-dec-2-enoyl-ACP + proton + Nicotinamide adenine dinucleotide - reduced → 12-methyl-tetra-decanoyl-ACP + Nicotinamide adenine dinucleotide in the cytosol. 12-methyl-trans-tetra-dec-2-enoyl-ACPNAD+ oxidoreductase (A-specific) (EC 1.3.1.9), encoded by CLO1313_RS03725.
- 12-methyl-tetra-decanoyl-ACP + proton + Malonyl-[acyl-carrier protein] → 14-methyl-3-oxo-hexa-decanoyl-ACP + acyl carrier protein + Carbon dioxide in the cytosol. 12-methyl-tetra-decanoyl-ACPmalonyl-[acyl-carrier-protein] C-acyltransferase (decarboxylating) (EC 2.3.1.41), encoded by (CLO1313_RS10650 or CLO1313_RS06505 or CLO1313_RS10640) and CLO1313_RS06525.
- 14-methyl-3-oxo-hexa-decanoyl-ACP + proton + Nicotinamide adenine dinucleotide phosphate - reduced ⇌ 14-methyl-3-hydroxy-hexa-decanoyl-ACP + Nicotinamide adenine dinucleotide phosphate in the cytosol. 14-methyl-3-oxo-hexa-decanoyl-ACPNADP+ oxidoreductase (EC 1.1.1.100), encoded by CLO1313_RS06515 or CLO1313_RS04200.
- 14-methyl-3-hydroxy-hexa-decanoyl-ACP → 14-methyl-trans-hexa-dec-2-enoyl-ACP + Water in the cytosol. 14-methyl-3-hydroxy-hexa-decanoyl-ACP hydro-lyase (EC 4.2.1.59), no gene assigned.
- 14-methyl-trans-hexa-dec-2-enoyl-ACP + proton + Nicotinamide adenine dinucleotide - reduced → 14-methyl-hexa-decanoyl-ACP + Nicotinamide adenine dinucleotide in the cytosol. 14-methyl-trans-hexa-dec-2-enoyl-ACPNAD+ oxidoreductase (A-specific) (EC 1.3.1.9), encoded by CLO1313_RS03725.
- proton + Nicotinamide adenine dinucleotide - reduced + trans-Dec-2-enoyl-[acyl-carrier protein] → Decanoyl-ACP (n-C10:0ACP) + Nicotinamide adenine dinucleotide in the cytosol. enoyl-[acyl-carrier-protein] reductase (NADH) (n-C10:0) (EC 1.3.1.9), encoded by CLO1313_RS03725.
- Decanoyl-ACP (n-C10:0ACP) + proton + Malonyl-[acyl-carrier protein] → 3-Oxododecanoyl-[acyl-carrier protein] + acyl carrier protein + Carbon dioxide in the cytosol. 3-oxoacyl-[acyl-carrier-protein] synthase (n-C12:0) (EC 2.3.1.41), encoded by CLO1313_RS06525 and (CLO1313_RS10640 or CLO1313_RS06505 or CLO1313_RS10650).
- 3-Oxododecanoyl-[acyl-carrier protein] + proton + Nicotinamide adenine dinucleotide phosphate - reduced ⇌ (R)-3-Hydroxydodecanoyl-[acyl-carrier protein] + Nicotinamide adenine dinucleotide phosphate in the cytosol. 3-oxoacyl-[acyl-carrier-protein] reductase (n-C12:0) (EC 1.1.1.100), encoded by CLO1313_RS06515 or CLO1313_RS04200.
- 10-methyl-trans-undec-2-enoyl-ACP + proton + Nicotinamide adenine dinucleotide - reduced → 10-methyl-undecanoyl-ACP + Nicotinamide adenine dinucleotide in the cytosol. 10-methyl-trans-undec-2-enoyl-ACPNAD+ oxidoreductase (A-specific) (EC 1.3.1.9), encoded by CLO1313_RS03725.
- 10-methyl-undecanoyl-ACP + proton + Malonyl-[acyl-carrier protein] → 12-methyl-3-oxo-tridecanoyl-ACP + acyl carrier protein + Carbon dioxide in the cytosol. 10-methyl-undecanoyl-ACPmalonyl-[acyl-carrier-protein] C-acyltransferase (decarboxylating) (EC 2.3.1.41), encoded by CLO1313_RS06525 and (CLO1313_RS10640 or CLO1313_RS06505 or CLO1313_RS10650).
- 12-methyl-3-oxo-tridecanoyl-ACP + proton + Nicotinamide adenine dinucleotide phosphate - reduced ⇌ 12-methyl-3-hydroxy-tridecanoyl-ACP + Nicotinamide adenine dinucleotide phosphate in the cytosol. 12-methyl-3-oxo-tridecanoyl-ACPNADP+ oxidoreductase (EC 1.1.1.100), encoded by CLO1313_RS06515 or CLO1313_RS04200.
- proton + Nicotinamide adenine dinucleotide - reduced + trans-Dodec-2-enoyl-[acyl-carrier protein] → Dodecanoyl-ACP (n-C12:0ACP) + Nicotinamide adenine dinucleotide in the cytosol. enoyl-[acyl-carrier-protein] reductase (NADH) (n-C12:0) (EC 1.3.1.9), encoded by CLO1313_RS03725.
- Dodecanoyl-ACP (n-C12:0ACP) + proton + Malonyl-[acyl-carrier protein] → 3-Oxotetradecanoyl-[acyl-carrier protein] + acyl carrier protein + Carbon dioxide in the cytosol. 3-oxoacyl-[acyl-carrier-protein] synthase (n-C14:0) (EC 2.3.1.41), encoded by (CLO1313_RS10640 or CLO1313_RS10650 or CLO1313_RS06505) and CLO1313_RS06525.
- 3-Oxotetradecanoyl-[acyl-carrier protein] + proton + Nicotinamide adenine dinucleotide phosphate - reduced ⇌ (R)-3-Hydroxytetradecanoyl-[acyl-carrier protein] + Nicotinamide adenine dinucleotide phosphate in the cytosol. 3-oxoacyl-[acyl-carrier-protein] reductase (n-C14:0) (EC 1.1.1.100), encoded by CLO1313_RS06515 or CLO1313_RS04200.
- 12-methyl-trans-tridec-2-enoyl-ACP + proton + Nicotinamide adenine dinucleotide - reduced → 12-methyl-tridecanoyl-ACP + Nicotinamide adenine dinucleotide in the cytosol. 12-methyl-trans-tridec-2-enoyl-ACPNAD+ oxidoreductase (A-specific) (EC 1.3.1.9), encoded by CLO1313_RS03725.
- 12-methyl-tridecanoyl-ACP + proton + Malonyl-[acyl-carrier protein] → 14-methyl-3-oxo-pentadecanoyl-ACP + acyl carrier protein + Carbon dioxide in the cytosol. 12-methyl-tridecanoyl-ACPmalonyl-[acyl-carrier-protein] C-acyltransferase (decarboxylating) (EC 2.3.1.41), encoded by CLO1313_RS06525 and (CLO1313_RS06505 or CLO1313_RS10650 or CLO1313_RS10640).
- 14-methyl-3-oxo-pentadecanoyl-ACP + proton + Nicotinamide adenine dinucleotide phosphate - reduced ⇌ 14-methyl-3-hydroxy-pentadecanoyl-ACP + Nicotinamide adenine dinucleotide phosphate in the cytosol. 14-methyl-3-oxo-pentadecanoyl-ACPNADP+ oxidoreductase (EC 1.1.1.100), encoded by CLO1313_RS06515 or CLO1313_RS04200.
- proton + Nicotinamide adenine dinucleotide - reduced + trans-Tetradec-2-enoyl-[acyl-carrier protein] → Myristoyl-ACP (n-C14:0ACP) + Nicotinamide adenine dinucleotide in the cytosol. enoyl-[acyl-carrier-protein] reductase (NADH) (n-C14:0) (EC 1.3.1.9), encoded by CLO1313_RS03725.
- proton + Malonyl-[acyl-carrier protein] + Myristoyl-ACP (n-C14:0ACP) → 3-Oxohexadecanoyl-[acyl-carrier protein] + acyl carrier protein + Carbon dioxide in the cytosol. 3-oxoacyl-[acyl-carrier-protein] synthase (n-C16:0) (EC 2.3.1.41), encoded by CLO1313_RS06525 and (CLO1313_RS10650 or CLO1313_RS06505 or CLO1313_RS10640).
- 3-Oxohexadecanoyl-[acyl-carrier protein] + proton + Nicotinamide adenine dinucleotide phosphate - reduced ⇌ R-3-hydroxypalmitoyl-[acyl-carrier protein] + Nicotinamide adenine dinucleotide phosphate in the cytosol. 3-oxoacyl-[acyl-carrier-protein] reductase (n-C16:0) (EC 1.1.1.100), encoded by CLO1313_RS04200 or CLO1313_RS06515.
- 14-methyl-trans-pentadec-2-enoyl-ACP + proton + Nicotinamide adenine dinucleotide - reduced → 14-methyl-pentadecanoyl-ACP + Nicotinamide adenine dinucleotide in the cytosol. 14-methyl-trans-pentadec-2-enoyl-ACPNAD+ oxidoreductase (A-specific) (EC 1.3.1.9), encoded by CLO1313_RS03725.
- proton + Nicotinamide adenine dinucleotide - reduced + trans-Hexadec-2-enoyl-[acyl-carrier protein] → Nicotinamide adenine dinucleotide + Palmitoyl-ACP (n-C16:0ACP) in the cytosol. enoyl-[acyl-carrier-protein] reductase (NADH) (n-C16:0) (EC 1.3.1.9), encoded by CLO1313_RS03725.
- proton + Malonyl-[acyl-carrier protein] + Palmitoyl-ACP (n-C16:0ACP) → 3-Oxooctadecanoyl-[acyl-carrier protein] + acyl carrier protein + Carbon dioxide in the cytosol. 3-oxoacyl-[acyl-carrier-protein] synthase (n-C18:0) (EC 2.3.1.41), encoded by (CLO1313_RS10640 or CLO1313_RS10650 or CLO1313_RS06505) and CLO1313_RS06525.
- 3-Oxooctadecanoyl-[acyl-carrier protein] + proton + Nicotinamide adenine dinucleotide phosphate - reduced ⇌ (R)-3-Hydroxyoctadecanoyl-[acyl-carrier protein] + Nicotinamide adenine dinucleotide phosphate in the cytosol. 3-oxoacyl-[acyl-carrier-protein] reductase (n-C18:0) (EC 1.1.1.100), encoded by CLO1313_RS04200 or CLO1313_RS06515.
- proton + Nicotinamide adenine dinucleotide - reduced + trans-octadec-2-enoyl-[acyl-carrier protein] → Nicotinamide adenine dinucleotide + Octadecanoyl-ACP (n-C18:0ACP) in the cytosol. enoyl-[acyl-carrier-protein] reductase (NADH) (n-C18:0) (EC 1.3.1.9), encoded by CLO1313_RS03725.
- But-2-enoyl-[acyl-carrier protein] + proton + Nicotinamide adenine dinucleotide - reduced → Butyryl-ACP (n-C4:0ACP) + Nicotinamide adenine dinucleotide in the cytosol. enoyl-[acyl-carrier-protein] reductase (NADH) (n-C4:0) (EC 1.3.1.9), encoded by CLO1313_RS03725.
- Butyryl-ACP (n-C4:0ACP) + proton + Malonyl-[acyl-carrier protein] → 3-Oxohexanoyl-[acyl-carrier protein] + acyl carrier protein + Carbon dioxide in the cytosol. 3-oxoacyl-[acyl-carrier-protein] synthase (n-C6:0) (EC 2.3.1.41), encoded by (CLO1313_RS10640 or CLO1313_RS06505 or CLO1313_RS10650) and CLO1313_RS06525.
- 3-Oxohexanoyl-[acyl-carrier protein] + proton + Nicotinamide adenine dinucleotide phosphate - reduced ⇌ (R)-3-Hydroxyhexanoyl-[acyl-carrier protein] + Nicotinamide adenine dinucleotide phosphate in the cytosol. 3-oxoacyl-[acyl-carrier-protein] reductase (n-C6:0) (EC 1.1.1.100), encoded by CLO1313_RS06515 or CLO1313_RS04200.
- 4-methyl-trans-pent-2-enoyl-ACP + proton + Nicotinamide adenine dinucleotide - reduced → 4-methyl-pentanoyl-ACP + Nicotinamide adenine dinucleotide in the cytosol. 4-methyl-trans-pent-2-enoyl-ACPNAD+ oxidoreductase (A-specific) (EC 1.3.1.9), encoded by CLO1313_RS03725.
- 4-methyl-pentanoyl-ACP + proton + Malonyl-[acyl-carrier protein] → 6-methyl-3-oxo-heptanoyl-ACP + acyl carrier protein + Carbon dioxide in the cytosol. 4-methyl-pentanoyl-ACPmalonyl-[acyl-carrier-protein] C-acyltransferase (decarboxylating) (EC 2.3.1.41), encoded by (CLO1313_RS10640 or CLO1313_RS10650 or CLO1313_RS06505) and CLO1313_RS06525.
- 6-methyl-3-oxo-heptanoyl-ACP + proton + Nicotinamide adenine dinucleotide phosphate - reduced ⇌ 6-methyl-3-hydroxy-heptanoyl-ACP + Nicotinamide adenine dinucleotide phosphate in the cytosol. 6-methyl-3-oxo-heptanoyl-ACPNADP+ oxidoreductase (EC 1.1.1.100), encoded by CLO1313_RS06515 or CLO1313_RS04200.
- proton + Nicotinamide adenine dinucleotide - reduced + trans-Hex-2-enoyl-[acyl-carrier protein] → Hexanoyl-ACP (n-C6:0ACP) + Nicotinamide adenine dinucleotide in the cytosol. enoyl-[acyl-carrier-protein] reductase (NADH) (n-C6:0) (EC 1.3.1.9), encoded by CLO1313_RS03725.
- proton + Hexanoyl-ACP (n-C6:0ACP) + Malonyl-[acyl-carrier protein] → 3-Oxooctanoyl-[acyl-carrier protein] + acyl carrier protein + Carbon dioxide in the cytosol. 3-oxoacyl-[acyl-carrier-protein] synthase (n-C8:0) (EC 2.3.1.41), encoded by (CLO1313_RS10640 or CLO1313_RS10650 or CLO1313_RS06505) and CLO1313_RS06525.
- 3-Oxooctanoyl-[acyl-carrier protein] + proton + Nicotinamide adenine dinucleotide phosphate - reduced ⇌ (R)-3-Hydroxyoctanoyl-[acyl-carrier protein] + Nicotinamide adenine dinucleotide phosphate in the cytosol. 3-oxoacyl-[acyl-carrier-protein] reductase (n-C8:0) (EC 1.1.1.100), encoded by CLO1313_RS06515 or CLO1313_RS04200.
- 6-methyl-trans-hept-2-enoyl-ACP + proton + Nicotinamide adenine dinucleotide - reduced → 6-methyl-heptanoyl-ACP + Nicotinamide adenine dinucleotide in the cytosol. 6-methyl-trans-hept-2-enoyl-ACPNAD+ oxidoreductase (A-specific) (EC 1.3.1.9), encoded by CLO1313_RS03725.
- 6-methyl-heptanoyl-ACP + proton + Malonyl-[acyl-carrier protein] → 8-methyl-3-oxo-nonanoyl-ACP + acyl carrier protein + Carbon dioxide in the cytosol. 6-methyl-heptanoyl-ACPmalonyl-[acyl-carrier-protein] C-acyltransferase (decarboxylating) (EC 2.3.1.41), encoded by (CLO1313_RS06505 or CLO1313_RS10650 or CLO1313_RS10640) and CLO1313_RS06525.
- 8-methyl-3-oxo-nonanoyl-ACP + proton + Nicotinamide adenine dinucleotide phosphate - reduced ⇌ 8-methyl-3-hydroxy-nonanoyl-ACP + Nicotinamide adenine dinucleotide phosphate in the cytosol. 8-methyl-3-oxo-nonanoyl-ACPNADP+ oxidoreductase (EC 1.1.1.100), encoded by CLO1313_RS06515 or CLO1313_RS04200.
- proton + Nicotinamide adenine dinucleotide - reduced + trans-Oct-2-enoyl-[acyl-carrier protein] → Nicotinamide adenine dinucleotide + Octanoyl-ACP (n-C8:0ACP) in the cytosol. enoyl-[acyl-carrier-protein] reductase (NADH) (n-C8:0) (EC 1.3.1.9), encoded by CLO1313_RS03725.
- proton + Malonyl-[acyl-carrier protein] + Octanoyl-ACP (n-C8:0ACP) → 3-Oxodecanoyl-[acyl-carrier protein] + acyl carrier protein + Carbon dioxide in the cytosol. 3-oxoacyl-[acyl-carrier-protein] synthase (n-C10:0) (EC 2.3.1.41), encoded by (CLO1313_RS10640 or CLO1313_RS06505 or CLO1313_RS10650) and CLO1313_RS06525.
- 3-Oxodecanoyl-[acyl-carrier protein] + proton + Nicotinamide adenine dinucleotide phosphate - reduced ⇌ (R)-3-Hydroxydecanoyl-[acyl-carrier protein] + Nicotinamide adenine dinucleotide phosphate in the cytosol. 3-oxoacyl-[acyl-carrier-protein] reductase (n-C10:0) (EC 1.1.1.100), encoded by CLO1313_RS06515 or CLO1313_RS04200.
- 8-methyl-trans-non-2-enoyl-ACP + proton + Nicotinamide adenine dinucleotide - reduced → 8-methyl-nonanoyl-ACP + Nicotinamide adenine dinucleotide in the cytosol. 8-methyl-trans-non-2-enoyl-ACPNAD+ oxidoreductase (A-specific) (EC 1.3.1.9), encoded by CLO1313_RS03725.
- 8-methyl-nonanoyl-ACP + proton + Malonyl-[acyl-carrier protein] → 10-methyl-3-oxo-undecanoyl-ACP + acyl carrier protein + Carbon dioxide in the cytosol. 8-methyl-nonanoyl-ACPmalonyl-[acyl-carrier-protein] C-acyltransferase (decarboxylating) (EC 2.3.1.41), encoded by (CLO1313_RS06505 or CLO1313_RS10650 or CLO1313_RS10640) and CLO1313_RS06525.
- 10-methyl-3-oxo-undecanoyl-ACP + proton + Nicotinamide adenine dinucleotide phosphate - reduced ⇌ 10-methyl-3-hydroxy-undecanoyl-ACP + Nicotinamide adenine dinucleotide phosphate in the cytosol. 10-methyl-3-oxo-undecanoyl-ACPNADP+ oxidoreductase (EC 1.1.1.100), encoded by CLO1313_RS04200 or CLO1313_RS06515.
- (S)-3-hydroxybutanoyl-CoA(4-) ⇌ crotonoyl-CoA(4-) + Water in the cytosol. 3-hydroxyacyl-CoA dehydratase (3-hydroxybutanoyl-CoA) (EC 4.2.1.17), encoded by CLO1313_RS11745.
- 2-Methylprop-2-enoyl-CoA + Water → (S)-3-Hydroxyisobutyryl-CoA in the cytosol. 3-hydroxyacyl-CoA dehydratase (3-hydroxyisobutyryl-CoA) (EC 4.2.1.17), encoded by CLO1313_RS11745.
- (S)-3-Hydroxyoctanoyl-CoA ⇌ Water + trans-Oct-2-enoyl-CoA in the cytosol. 3-hydroxyacyl-CoA dehydratase (3-hydroxyoctanoyl-CoA) (EC 4.2.1.17), encoded by CLO1313_RS11745.
- (S)-3-Hydroxydecanoyl-CoA ⇌ trans-Dec-2-enoyl-CoA + Water in the cytosol. 3-hydroxyacyl-CoA dehydratase (3-hydroxydecanoyl-CoA) (EC 4.2.1.17), encoded by CLO1313_RS11745.
- (S)-3-Hydroxydodecanoyl-CoA ⇌ trans-Dodec-2-enoyl-CoA + Water in the cytosol. 3-hydroxyacyl-CoA dehydratase (3-hydroxydodecanoyl-CoA) (EC 4.2.1.17), encoded by CLO1313_RS11745.
- (S)-3-Hydroxytetradecanoyl-CoA ⇌ Water + trans-Tetradec-2-enoyl-CoA in the cytosol. 3-hydroxyacyl-CoA dehydratase (3-hydroxytetradecanoyl-CoA) (EC 4.2.1.17), encoded by CLO1313_RS11745.
- (S)-3-Hydroxyhexadecanoyl-CoA ⇌ Water + trans-Hexadec-2-enoyl-CoA in the cytosol. 3-hydroxyacyl-CoA dehydratase (3-hydroxyhexadecanoyl-CoA) (EC 4.2.1.17), encoded by CLO1313_RS11745.
- 2-methylcrotonoyl-CoA(4-) + Water ⇌ (2S,3S)-3-hydroxy-2-methylbutanoyl-CoA(4-) in the cytosol. 2-Methylprop-2-enoyl-CoA (2-Methylbut-2-enoyl-CoA) (EC 4.2.1.17), encoded by CLO1313_RS11745.
- ATP + Coenzyme A + tetradecanoate (n-C14:0) → AMP + Diphosphate + Tetradecanoyl-CoA (n-C14:0CoA) in the cytosol. Fatty-Acid- Coenzyme A Ligase (Tetradecanoate) (EC 6.2.1.3), encoded by CLO1313_RS13085 or CLO1313_RS10090 or CLO1313_RS03505 or CLO1313_RS10635 or CLO1313_RS05220.
- ATP + Coenzyme A + Hexadecanoate (n-C16:0) → AMP + Palmitoyl-CoA (n-C16:0CoA) + Diphosphate in the cytosol. C160 Fatty Acid Activation (EC 6.2.1.3), encoded by CLO1313_RS13085 or CLO1313_RS03505 or CLO1313_RS10090 or CLO1313_RS10635 or CLO1313_RS05220.
- ATP + Coenzyme A + Hexadecenoate (n-C16:1) ⇌ AMP + Hexadecenoyl-CoA (n-C16:1CoA) + Diphosphate in the cytosol. Fatty-Acid- Coenzyme A Ligase (Hexadecenoate), encoded by CLO1313_RS05220 or CLO1313_RS10635 or CLO1313_RS03505 or CLO1313_RS13085 or CLO1313_RS10090.
- ATP + Coenzyme A + octadecanoate (n-C18:0) → AMP + Diphosphate + Stearoyl-CoA (n-C18:0CoA) in the cytosol. C180 Fatty Acid Activation (EC 6.2.1.3), encoded by CLO1313_RS05220 or CLO1313_RS10635 or CLO1313_RS03505 or CLO1313_RS13085 or CLO1313_RS10090.
- ATP + Coenzyme A + octadecenoate (n-C18:1) → AMP + Octadecenoyl-CoA (n-C18:1CoA) + Diphosphate in the cytosol. C181 Fatty Acid Activation (EC 6.2.1.3), encoded by CLO1313_RS10090 or CLO1313_RS13085 or CLO1313_RS03505 or CLO1313_RS05220 or CLO1313_RS10635.
- ATP + Coenzyme A + Fatty acid (Anteiso-C15:0) ⇌ fa4coa,Anteiso-C15:0 CoA Anteisopentadecanoyl-CoA + AMP + Diphosphate in the cytosol. fatty-acid--CoA ligase (ANTEISO15) (EC 6.2.1.3), encoded by CLO1313_RS13085 or CLO1313_RS03505 or CLO1313_RS10090 or CLO1313_RS05220 or CLO1313_RS10635.
- ATP + Coenzyme A + Fatty acid (Anteiso-C17:0) ⇌ fa12coa,Anteiso-C17:0 CoA Anteisoheptadecanoyl-CoA + AMP + Diphosphate in the cytosol. fatty-acid--CoA ligase (ANTEISO17) (EC 6.2.1.3), encoded by CLO1313_RS10635 or CLO1313_RS05220 or CLO1313_RS10090 or CLO1313_RS13085 or CLO1313_RS03505.
- ATP + Coenzyme A + Fatty acid (Iso-C14:0) ⇌ AMP + fa1coa,Iso-C14:0 CoA Isotetradecanoyl-CoA + Diphosphate in the cytosol. fatty-acid--CoA ligase (ISO14) (EC 6.2.1.3), encoded by CLO1313_RS10635 or CLO1313_RS05220 or CLO1313_RS13085 or CLO1313_RS10090 or CLO1313_RS03505.
- ATP + Coenzyme A + Fatty acid (Iso-C15:0) ⇌ AMP + fa3coa,Iso-C15:0 CoA Isopentadecanoyl-CoA + Diphosphate in the cytosol. fatty-acid--CoA ligase (ISO15) (EC 6.2.1.3), encoded by CLO1313_RS05220 or CLO1313_RS10635 or CLO1313_RS13085 or CLO1313_RS10090 or CLO1313_RS03505.
- ATP + Coenzyme A + Fatty acid (iso-C16:0) ⇌ AMP + fa6coa,Iso-C16:0 CoA Isohexadecanoyl-CoA + Diphosphate in the cytosol. fatty-acid--CoA ligase (ISO16) (EC 6.2.1.3), encoded by CLO1313_RS05220 or CLO1313_RS10635 or CLO1313_RS13085 or CLO1313_RS03505 or CLO1313_RS10090.
- ATP + Coenzyme A + Fatty acid (Iso-C17:0) ⇌ AMP + fa11coa, Iso-C17:0 CoA Isoheptadecanoyl-CoA + Diphosphate in the cytosol. fatty-acid--CoA ligase (ISO17) (EC 6.2.1.3), encoded by CLO1313_RS05220 or CLO1313_RS10635 or CLO1313_RS13085 or CLO1313_RS10090 or CLO1313_RS03505.
- Acetyl-ACP + proton + Malonyl-[acyl-carrier protein] → acyl carrier protein + Acetoacetyl-ACP + Carbon dioxide in the cytosol. beta-ketoacyl-ACP synthase (EC 2.3.1.41), encoded by (CLO1313_RS10640 or CLO1313_RS10650 or CLO1313_RS06505) and CLO1313_RS06525.
- Acetoacetyl-ACP + proton + Nicotinamide adenine dinucleotide phosphate - reduced ⇌ (3R)-3-Hydroxyacyl-[acyl-carrier protein] + Nicotinamide adenine dinucleotide phosphate in the cytosol. 3-oxoacyl-[acyl-carrier-protein] reductase (n-C4:0) (EC 1.1.1.100), encoded by CLO1313_RS04200 or CLO1313_RS06515.

Genes: CLO1313_RS06515, CLO1313_RS04200, CLO1313_RS10640, CLO1313_RS06505, CLO1313_RS10650, CLO1313_RS06525, CLO1313_RS03725, CLO1313_RS11745, CLO1313_RS13085, CLO1313_RS10090, CLO1313_RS03505, CLO1313_RS10635, CLO1313_RS05220